One subsystem of Gut microbiome atlas model msp_0910, a genome-scale metabolic model of Bifidobacterium catenulatum (metagenomic species pangenome msp_0910): 17 reactions.
The model file names no subsystems; reactions are grouped by the subsystem or pathway that their identifiers have in BiGG, VMH, KEGG or MetaCyc, so a group may be only a fragment of its pathway.

- H2O + CELB => 2 beta-D-Glucose in the cytosol. beta-D-Glucoside glucohydrolase (EC 3.2.1.21), no gene assigned.
- H2O + CELB => 2 D-Glucose in the cytosol. 1,4-beta-D-Glucan glucohydrolase (EC 3.2.1.74, 3.2.1.21), no gene assigned.
- Phosphate + H+ + CELB <=> D-Glucose + Glucose-1-phosphate in the cytosol. Cellobiose:orthophosphate alpha-D-glucosyltransferase (EC 2.4.1.20), no gene assigned.
- Maltose + Amylotriose <=> D-Glucose + Maltotetraose in the cytosol. Amylomaltase (maltotriose) (EC 2.4.1.25), no gene assigned.
- Maltose + Maltotetraose <=> D-Glucose + Maltopentaose in the cytosol. Amylomaltase (maltotetraose) (EC 2.4.1.25), no gene assigned.
- Maltose + Maltopentaose <=> D-Glucose + Maltohexaose in the cytosol. Amylomaltase (maltopentaose) (EC 2.4.1.25), no gene assigned.
- Phosphate + H+ + Sucrose <=> D-Fructose + Glucose-1-phosphate in the cytosol. Sucrose:orthophosphate alpha-D-glucosyltransferase (EC 2.4.1.7), no gene assigned.
- ATP + Glucose-1-phosphate <=> PPi + ADPglucose in the cytosol. ATP:alpha-D-glucose-1-phosphate adenyltransferase (EC 2.7.7.27), no gene assigned.
- CTP + Glucose-1-phosphate <=> PPi + CDP-glucose in the cytosol. CTP:D-glucose-1-phosphate cytidylyltransferase (EC 2.7.7.33), no gene assigned.
- Phosphate + H+ + Starch <=> Glucose-1-phosphate + Amylose in the cytosol. 1,4-alpha-D-Glucan:orthophosphate alpha-D-glucosyltransferase (EC 2.4.1.1), no gene assigned.
- H+ + UDPglucuronate <=> CO2 + UDP-xylose in the cytosol. UDP-D-glucuronate carboxy-lyase (EC 4.1.1.35), no gene assigned.
- H2O + 6-Phosphosucrose => D-glucose-6-phosphate + D-Fructose in the cytosol. Sucrose 6-phosphate fructohydrolase (EC 3.2.1.26), no gene assigned.
- H2O + Cyclomaltodextrin => Maltodextrin in the cytosol. Cyclomaltodextrin dextrin-hydrolase (decyclizing) (EC 3.2.1.54), no gene assigned.
- H2O + D-Glucoside => D-Glucose + ROH in the cytosol. D-Glucoside glucohydrolase (EC 3.2.1.21), no gene assigned.
- Starch => 4 D-Glucose + Maltose in the cytosol. 1,4-alpha-D-Glucan maltohydrolase (EC 3.2.1.2), no gene assigned.
- H2O + Maltose => 2 D-Glucose in the cytosol. alpha-D-Glucoside glucohydrolase (EC 3.2.1.20), no gene assigned.
- Maltose <=> TRHL in the cytosol. Maltose alpha-D-glucosylmutase (EC 5.4.99.16), no gene assigned.

Subsystem: Starch and sucrose metabolism